p-cymene degradation to p-cumate in an organism or community that the file does not name
Subsystem of R_bromii_L263 (cumbof/muODE), a genome-scale metabolic model of an organism or community that the file does not name. It holds 5 reactions and 1 gene.

reaction | equation | compartment | EC | gene rule | PMID
Benzaldehyde:NAD+ oxidoreductase | H2O + NAD + Benzaldehyde ⇌ 2 H+ + NADH + Benzoate | cytosol | 1.2.1.29 | NZ_DS480327_1_38 | -
Gentisate aldehyde:NAD+ oxidoreductase | H2O + NAD + Gentisate aldehyde ⇌ 2 H+ + NADH + Gentisate | cytosol | 1.2.1.29 | NZ_DS480327_1_38 | -
4-Hydroxyphenylacetaldehyde:NAD+ oxidoreductase | H2O + NAD + 4-Hydroxyphenylacetaldehyde ⇌ 2 H+ + NADH + 4-Hydroxyphenylacetate | cytosol | 1.2.1.29 | NZ_DS480327_1_38 | -
3,4-Dihydroxyphenylacetaldehyde:NAD+ oxidoreductase | H2O + NAD + Protocatechuatealdehyde ⇌ 2 H+ + NADH + Homoprotocatechuate | cytosol | 1.2.1.3 | NZ_DS480327_1_38 | -
p-cumic aldehyde:NAD+ oxidoreductase | H2O + NAD + Cuminaldehyde ⇌ 2 H+ + NADH + p-Cumate | cytosol | 1.2.1.29 | NZ_DS480327_1_38 | -